Xenobiotics metabolism in Escherichia coli 3 2608
Subsystem of AGORA2 Escherichia coli 3 2608, a genome-scale metabolic model of Escherichia coli 3 2608, version 2.01. It holds 37 reactions and 44 genes.

- 2-Aryl-2-methylmalonate + proton <=> 2-Arylpropionate + Carbon dioxide in the cytosol. 2-Aryl-2-methylmalonate carboxy-lyase, encoded by WP_001283499.1 or EC32608_RS16635.
- Aldophosphamide + proton + Nicotinamide adenine dinucleotide - reduced <=> Alcophosphamide + Nicotinamide adenine dinucleotide in the cytosol. alcophosphamide:NAD+ oxidoreductase, encoded by WP_000855625.1 or EC32608_RS21510 or EC32608_RS22730 or EC32608_RS03985 or WP_000737339.1 or EC32608_RS06100 or EC32608_RS09880.
- Water + Nicotinamide adenine dinucleotide + o-Formylbenzoic acid <=> 2 proton + Nicotinamide adenine dinucleotide - reduced + Phthalate in the cytosol. 2-carboxybenzaldehyde dehydrogenase, encoded by WP_001289165.1 or WP_000799956.1 or EC32608_RS10735.
- Cyclohexylamine + Water + O2 => Cyclohexanone + Hydrogen peroxide + Ammonium in the cytosol. Cyclohexylamine:oxygen oxidoreductase (deaminating), encoded by EC32608_RS15695 or WP_001094499.1.
- (1-Hydroxycyclohexan-1-yl)acetyl-CoA <=> Acetyl-CoA + Cyclohexanone + proton in the cytosol. (1-Hydroxycyclohexan-1-yl)acetyl-CoA cyclohexanone-lyase, encoded by WP_001013499.1 or EC32608_RS03860.
- 6-Oxohexanoate + proton <=> Cyclohexan-1,2-dione + Water in the cytosol. cyclohexane-1,2-dione acylhydrolase (decyclizing), encoded by EC32608_RS13345.
- cis-2-Chlorodienelactone <=> trans-2-Chlorodienelactone in the cytosol. cis-2-Chloro-4-carboxymethylenebut-2-en-1,4-olide cis-trans-isomerase, encoded by EC32608_RS13340 or WP_000781202.1.
- cis-3-Chloro-2-propene-1-ol + Nicotinamide adenine dinucleotide <=> cis-3-Chloroallyl aldehyde + proton + Nicotinamide adenine dinucleotide - reduced in the cytosol. cis-3-Chloro-2-propene-1-ol:NAD+ oxidoreductase, encoded by EC32608_RS09880 or EC32608_RS06100 or EC32608_RS03985 or WP_000737339.1 or EC32608_RS22730 or EC32608_RS21510 or WP_000855625.1.
- Cephalosporin C + Water <=> Acetate + Deacetylcephalosporin C + proton in the cytosol. Cephalosporin-C acetylhdrolase, encoded by WP_001296987.1.
- 3,4-Dichloroaniline + Malonyl-CoA <=> N-(3,4-Dichlorophenyl)-malonamate + Coenzyme A in the cytosol. Malonyl-CoA:3,4-dichloroaniline N-malonyltransferase, encoded by EC32608_RS21585 or WP_000187909.1.
- Dichloromethane + Water <=> 2 Hydrochloric Acid + formaldehyde in the cytosol. Dichloromethane chloride-lyase (chloride-hydrolysing), encoded by WP_000281680.1 or EC32608_RS12515 or EC32608_RS08805.
- formaldehyde + Mycothiol + Nicotinamide adenine dinucleotide <=> proton + Nicotinamide adenine dinucleotide - reduced + S-Formylmycothiol in the cytosol. formaldehyde:NAD+ oxidoreductase (mycothiol-formylating), encoded by WP_001289165.1 or EC32608_RS10735 or WP_000799956.1.
- 5,6-Dihydro-5-fluorouracil + Water <=> alpha-Fluoro-beta-ureidopropionic acid + proton in the cytosol. 5,6-dihydro-5-fluorouracil amidohydrolase, encoded by EC32608_RS06680.
- 5-Deoxy-5-fluorocytidine + Water + proton <=> 5-Deoxy-5-fluorouridine + Ammonium in the cytosol. 5-deoxy-5-fluorocytidine aminohydrolase, encoded by EC32608_RS03010.
- Water + N-Formimino-L-aspartate <=> N-Formyl-L-aspartate + Ammonium in the cytosol. N-Formimino-L-aspartate iminohydrolase, encoded by EC32608_RS03075.
- 5-Fluorodeoxyuridine + ATP <=> 5-Fluorodeoxyuridine monophosphate + ADP in the cytosol. ATP:5-fluorodeoxyuridine 5-phosphotransferase, encoded by WP_001173679.1.
- 5-Fluorouridine + ATP <=> 5-Fluorouridine monophosphate + ADP in the cytosol. ATP:5-fluorouridine 5-phosphotransferase, encoded by WP_000808376.1 or EC32608_RS14415.
- 5-Fluorouracil + proton + 5-Phospho-alpha-D-ribose 1-diphosphate <=> 5-Fluorouridine monophosphate + Diphosphate in the cytosol. 5-fluorouridine monophosphate:diphosphate phospho-alpha-D-ribosyl-transferase, encoded by WP_000334220.1 or EC32608_RS16875.
- ATP + Guanidinoethyl methyl phosphate <=> ADP + proton + N-Phosphoguanidinoethyl methyl phosphate in the cytosol. ATP:guanidinoethyyl-methyl-phosphate phosphotransferase, encoded by EC32608_RS16045 or WP_000529576.1.
- 4-Hydroxybenzoylformate + proton <=> 4-Hydroxybenzaldehyde (iJN746) + Carbon dioxide in the cytosol. 4-Hydroxybenzoylformate carboxy-lyase, encoded by EC32608_RS19785.
- Chloral Hydrate + proton + Nicotinamide adenine dinucleotide - reduced => Trichloroethanol + Water + Nicotinamide adenine dinucleotide in the cytosol. Trichloroethanol:NAD+ Oxidoreductase (EC 1.1.1.1), encoded by WP_000855625.1 or EC32608_RS22730 or EC32608_RS21510 or EC32608_RS06100 or EC32608_RS09880 or WP_000737339.1 or EC32608_RS03985. KEGG R07105.
- 2-Hydroxy-4-hydroxymethyl-benzaldehyde + Water + Nicotinamide adenine dinucleotide <=> 4-Hydroxymethylsalicylate + 2 proton + Nicotinamide adenine dinucleotide - reduced in the cytosol. 4-Hydroxymethylsalicylaldehyde: NAD+ Oxidoreductase, encoded by WP_000799956.1 or EC32608_RS10735 or WP_001289165.1.
- 1-Hydroxy-2-naphthaldehyde + Water + Nicotinamide adenine dinucleotide <=> 1-Hydroxy-2-naphthoate + 2 proton + Nicotinamide adenine dinucleotide - reduced in the cytosol. 1-Hydroxy-2-naphthaldehyde: NAD+ Oxidoreductase, encoded by EC32608_RS10735 or WP_000799956.1 or WP_001289165.1.
- 6-Oxo-2-hydroxycyclohexane-1-carboxyl-CoA + Water <=> 3-Hydroxypimelyl-CoA + proton in the cytosol. 2-hydroxy-6-oxocyclohexane-1-carbonyl-CoA hydrolase (decyclizing), encoded by EC32608_RS17605 or EC32608_RS03845.
- 4-Hydroxy-5-phenyltetrahydro-1,3-oxazin-2-one + Nicotinamide adenine dinucleotide <=> 5-Phenyl-1,3-oxazinane-2,4-dione + proton + Nicotinamide adenine dinucleotide - reduced in the cytosol. 4-hydroxy-5-phenyltetrahydro-1,3-oxazin-2-one:NAD+ oxidoreductase, encoded by WP_000737339.1 or EC32608_RS03985 or EC32608_RS09880 or EC32608_RS06100 or EC32608_RS21510 or EC32608_RS22730 or WP_000855625.1.
- 3-Isopropylbut-3-enoyl-CoA + Water <=> 3-Isopropylbut-3-enoic acid + Coenzyme A + 2 proton in the cytosol. 3-Isopropylbut-3-enoyl-CoA thioesterase, encoded by EC32608_RS03845 or EC32608_RS17605.
- 2-Oxocyclohexane-1-carbonyl-CoA + Water <=> 2 proton + Pimeloyl-CoA in the cytosol. 2-Ketocyclohexane-1-carboxyl-CoA Hydrolase, encoded by EC32608_RS03845 or EC32608_RS17605.
- ATP + Deoxy-5-methylcytidylate <=> 5-Methyldeoxycytidine diphosphate + ADP in the cytosol. ATP:5-methyldeoxycytidine-5-phosphate phosphotransferase, encoded by WP_000224573.1.
- Water + 2-Hydroxy-3-methylbenzaldehyde + Nicotinamide adenine dinucleotide <=> 3-Methylsalicylate + 2 proton + Nicotinamide adenine dinucleotide - reduced in the cytosol. 3-Methylsalicylaldehyde: NAD+ Oxidoreductase, encoded by EC32608_RS10735 or WP_000799956.1 or WP_001289165.1.
- 1-Naphthaldehyde + Water + Nicotinamide adenine dinucleotide <=> alpha-Naphthoic acid + 2 proton + Nicotinamide adenine dinucleotide - reduced in the cytosol. 1-Naphthaldehyde: NAD+ Oxidoreductase, encoded by WP_001289165.1 or EC32608_RS10735 or WP_000799956.1.
- 2-Naphthaldehyde + Water + Nicotinamide adenine dinucleotide <=> beta-Naphthoic acid + 2 proton + Nicotinamide adenine dinucleotide - reduced in the cytosol. 2-Naphthaldehyde: NAD+ Oxidoreductase, encoded by WP_001289165.1 or EC32608_RS10735 or WP_000799956.1.
- Water + Penicillin <=> proton + Penicilloic acid in the cytosol. Penicillin hydrolase, encoded by EC32608_RS06680.
- Water + Penicillin G => Benzylpenicilloic acid + proton in the cytosol. Penicillin G Hydrolase, encoded by EC32608_RS06680.
- 2-Phenyl-1,3-propanediol monocarbamate + Nicotinamide adenine dinucleotide <=> 3-Carbamoyl-2-phenylpropionaldehyde + proton + Nicotinamide adenine dinucleotide - reduced in the cytosol. 2-phenyl-1,3-propanediol monocarbamate:NAD+ oxidoreductase, encoded by WP_000737339.1 or EC32608_RS03985 or EC32608_RS09880 or EC32608_RS06100 or EC32608_RS21510 or EC32608_RS22730 or WP_000855625.1.
- Nicotinamide adenine dinucleotide + trans-3-Chloro-2-propene-1-ol <=> proton + Nicotinamide adenine dinucleotide - reduced + trans-3-Chloroallyl aldehyde in the cytosol. trans-3-Chloro-2-propene-1-ol:NAD+ oxidoreductase, encoded by WP_000855625.1 or WP_000737339.1 or EC32608_RS03985 or EC32608_RS09880 or EC32608_RS06100 or EC32608_RS21510 or EC32608_RS22730.
- 6-Thioinosine 5-monophosphate + Water + Nicotinamide adenine dinucleotide <=> 6-Thioxanthine 5-monophosphate + proton + Nicotinamide adenine dinucleotide - reduced in the cytosol. 6-thioinosine 5-monophosphate:NAD+ oxidoreductase, encoded by WP_001299507.1.
- ATP + Viomycin <=> ADP + proton + O-Phosphoviomycin in the cytosol. ATP:viomycin O-phosphotransferase, encoded by WP_000024297.1 or WP_000002907.1 or EC32608_RS23675 or EC32608_RS07550.

Genes: WP_001283499.1, EC32608_RS16635, WP_000855625.1, EC32608_RS21510, EC32608_RS22730, EC32608_RS03985, WP_000737339.1, EC32608_RS06100, EC32608_RS09880, WP_001289165.1, WP_000799956.1, EC32608_RS10735, EC32608_RS15695, WP_001094499.1, EC32608_RS13345, EC32608_RS13340, WP_000781202.1, WP_001296987.1, EC32608_RS21585, WP_000187909.1, WP_000281680.1, EC32608_RS12515, EC32608_RS08805, EC32608_RS06680, EC32608_RS03010, EC32608_RS03075, WP_001173679.1, WP_000808376.1, EC32608_RS14415, WP_000334220.1, EC32608_RS16875, EC32608_RS16045, WP_000529576.1, EC32608_RS19785, WP_001013499.1, EC32608_RS03860, EC32608_RS17605, EC32608_RS03845, WP_000224573.1, WP_001299507.1, WP_000024297.1, WP_000002907.1, EC32608_RS23675, EC32608_RS07550